adenosine deoxyribonucleotides de novo biosynthesis II in an organism or community that the file does not name
Subsystem of Rectum.out.p_ctg.gfa.seq.fa.len.circular.fa.143 (ParkinsonLab/ChickenGIT_modeling), a genome-scale metabolic model of an organism or community that the file does not name. It holds 4 reactions and 2 genes.

- H+ + ATP + Formate => H2O + CO2 + dATP in the cytosol. Anaerobic Adenosine desoxribonucleotide-triphosphate reductase (EC 1.1.98.6), encoded by Rectum_out_p_ctg_gfa_seq_fa_len_circular_1363575_1361308 or Rectum_out_p_ctg_gfa_seq_fa_len_circular_1365759_1363939.
- H+ + Formate + CTP => H2O + CO2 + dCTP in the cytosol. Anaerobic Cytosine desoxribonucleotide-triphosphate reductase (EC 1.1.98.6), encoded by Rectum_out_p_ctg_gfa_seq_fa_len_circular_1363575_1361308 or Rectum_out_p_ctg_gfa_seq_fa_len_circular_1365759_1363939.
- H+ + Formate + GTP => H2O + CO2 + dGTP in the cytosol. Anaerobic Guanine desoxribonucleotide-triphosphate reductase (EC 1.1.98.6), encoded by Rectum_out_p_ctg_gfa_seq_fa_len_circular_1363575_1361308 or Rectum_out_p_ctg_gfa_seq_fa_len_circular_1365759_1363939.
- H+ + Formate + UTP => H2O + CO2 + dUTP in the cytosol. Anaerobic Uridine desoxribonucleotide-triphosphate reductase (EC 1.1.98.6), encoded by Rectum_out_p_ctg_gfa_seq_fa_len_circular_1363575_1361308 or Rectum_out_p_ctg_gfa_seq_fa_len_circular_1365759_1363939.

Genes: Rectum_out_p_ctg_gfa_seq_fa_len_circular_1363575_1361308, Rectum_out_p_ctg_gfa_seq_fa_len_circular_1365759_1363939